Model Exported from COBRA Toolbox (emilpaulitz/PCM), a genome-scale metabolic model of an organism or community that the file does not name: subsystems with one or two reactions (part 1 of 2)

1. CBP synthase, EC 6.3.5.5
   H2O, water + 2 Adenosine 5-triphosphate + Glutamine + Bicarbonate -> 2 Adenosine 5-diphosphate + Orthophosphate + Glutamate + 2 H+, proton + Carbamoyl phosphate  (chloroplast)
   Genes: ATAre_2_1G36470 and ATAre_2_3G36640
Subsystem: UMP synthesis

1. CDP-diacylglycerol synthase, EC 2.7.7.41
   H+, proton [chloroplast] + Cytidine triphosphate [chloroplast] + [GP1001] PA(18:1(9Z)/16:0), prokaryotic [chloroplastMembrane] -> Diphosphate, Pyrophosphate [chloroplast] + [GP1301] CDP-DG(18:1(9Z)/16:0), prokaryotic [chloroplastMembrane]
   Genes: ATAre_2_2G43950
2. CDP-diacylglycerol synthase, EC 2.7.7.41
   H+, proton [chloroplast] + Cytidine triphosphate [chloroplast] + [GP1001] PA(18:1(9Z)/16:0), prokaryotic [chloroplastMembrane] -> Diphosphate, Pyrophosphate [chloroplast] + [GP1301] CDP-DG(18:1(9Z)/16:0), prokaryotic [chloroplastMembrane]
   Genes: ATAre_2_3G55490
Subsystem: CDP-diacylglycerol synthesis, chloroplast

1. dimethylallyltranstransferase_d0, EC 2.5.1.1
   [PR0101] Isopentenyl_diphosphate + Dimethylallyl_diphosphate -> Diphosphate, Pyrophosphate + Geranyl_diphosphate  (chloroplast)
Subsystem: MetaCyc:geranyl diphosphate biosynthesis

1. For-THF ligase, EC 6.3.4.3
   Adenosine 5-triphosphate + Formate + 5,6,7,8-Tetrahydrofolate -> Adenosine 5-diphosphate + Orthophosphate + 10-Formyltetrahydrofolate  (chloroplast)
Subsystem: THF recycling

1. glycerol 3-phosphate acyltransferase, EC 2.3.1.15
   sn-Glycerol 3-phosphate [chloroplast] + [FA0706] 16:0-acp [Hexadecanoyl-[acyl-carrier-protein]] [chloroplast] -> holo-[acyl-carrier-protein] [chloroplast] + [GP1005] LPA(16:0/0:0) [chloroplastMembrane]
   Genes: ATAre_2_1G38570
2. glycerol 3-phosphate acyltransferase, EC 2.3.1.15
   sn-Glycerol 3-phosphate [chloroplast] + [FA0706] 18:1(9Z)-acp [Oleoyl-(acyl-carrier-protein)] [chloroplast] -> holo-[acyl-carrier-protein] [chloroplast] + [GP1005] LPA(18:1(9Z)/0:0), prokaryotic [chloroplastMembrane]
   Genes: ATAre_2_1G38570
Subsystem: lysophosphatidic acid synthesis, chloroplast

1. Gln synthetase, EC 6.3.1.2
   Adenosine 5-triphosphate + Glutamate + Ammonia -> Adenosine 5-diphosphate + Orthophosphate + Glutamine + H+, proton  (chloroplast)
   Genes: ATAre_2_5G35720
Subsystem: MetaCyc:L-glutamine biosynthesis I

1. Gln synthetase, EC 6.3.1.2
   Adenosine 5-triphosphate + Glutamate + Ammonia -> Adenosine 5-diphosphate + Orthophosphate + Glutamine + H+, proton  (chloroplast)
   Genes: ATAre_2_5G35720
2. L-glutamate:NAD+ oxidoreductase (transaminating), EC 1.4.1.14
   Nicotinamide adenine dinucleotide - reduced + alpha-Ketoglutarate, 2-Oxoglutarate + Glutamine + H+, proton -> 2 Glutamate + Nicotinamide adenine dinucleotide  (chloroplast)
   Genes: ATAre_2_5G51770
Subsystem: MetaCyc:ammonia assimilation cycle I

1. Gln synthetase, EC 6.3.1.2
   Adenosine 5-triphosphate + Glutamate + Ammonia -> Adenosine 5-diphosphate + Orthophosphate + Glutamine + H+, proton  (chloroplast)
   Genes: ATAre_2_5G35720
Subsystem: glutamine synthesis

1. heat Inducible Lipase, EC 3.1.1.-
   H2O, water [chloroplast] + [GL0501] MGDG(18:2(9Z,12Z)_18:3(9Z,12Z,15Z)) [chloroplastMembrane] -> H+, proton [chloroplast] + [FA0101] FA 18:3(9Z,12Z,15Z) [chloroplastMembrane] + [GL0401] MGMG(0:0/18:2(9Z,12Z)) [chloroplast]
Subsystem: lipid remodeling, heat shock stress

1. H-Ser kinase, EC 2.7.1.39
   Adenosine 5-triphosphate + Homoserine -> Adenosine 5-diphosphate + H+, proton + O-Phosphohomoserine  (chloroplast)
   Genes: ATAre_2_2G17340
2. 5-Methyltetrahydropteroyltri-L-glutamate:L-homocysteine S-methyltransferase, EC 2.1.1.14
   5-Methyltetrahydropteroyltri-L-glutamate + Homocysteine -> L-Methionine + Tetrahydropteroyltri-L-glutamate  (chloroplast)
   Genes: ATAre_2_5G28340
Subsystem: MetaCyc:L-methionine biosynthesis II

1. 1-acyl-sn-glycerol-3-phosphate acyltransferase, EC 2.3.1.n4
   [FA0706] 16:0-acp [Hexadecanoyl-[acyl-carrier-protein]] [chloroplast] + [GP1005] LPA(16:0/0:0) [chloroplastMembrane] -> holo-[acyl-carrier-protein] [chloroplast] + [GP1001] PA(16:0/16:0) [chloroplastMembrane]
   Genes: ATAre_2_4G37400
2. 1-acyl-sn-glycerol-3-phosphate acyltransferase, EC 2.3.1.n4
   [FA0706] 16:0-acp [Hexadecanoyl-[acyl-carrier-protein]] [chloroplast] + [GP1005] LPA(18:1(9Z)/0:0), prokaryotic [chloroplastMembrane] -> holo-[acyl-carrier-protein] [chloroplast] + [GP1001] PA(18:1(9Z)/16:0), prokaryotic [chloroplastMembrane]
   Genes: ATAre_2_4G37400
Subsystem: phosphatidic acid synthesis, chloroplast

1. Fd-NO2 reductase, EC 1.7.7.1
   8 H+, proton + 6 Reduced ferredoxin + Nitrite -> 2 H2O, water + 6 Oxidized ferredoxin + Ammonia  (chloroplast)
   Genes: ATAre_2_2G16110
Subsystem: MetaCyc:nitrate reduction II (assimilatory)

1. Fd-NO2 reductase, EC 1.7.7.1
   8 H+, proton + 6 Reduced ferredoxin + Nitrite -> 2 H2O, water + 6 Oxidized ferredoxin + Ammonia  (chloroplast)
   Genes: ATAre_2_2G16110
Subsystem: nitrate assimilation

1. phosphatidylglycerol-phosphate synthase, EC 2.7.8.5
   sn-Glycerol 3-phosphate [chloroplast] + [GP1301] CDP-DG(18:1(9Z)/16:0), prokaryotic [chloroplastMembrane] -> H+, proton [chloroplast] + Cytidine 5-monophosphate [chloroplast] + [GP0501] PGP(18:1(9Z)/16:0), prokaryotic [chloroplastMembrane]
   Genes: ATAre_2_2G38040
Subsystem: phosphatidylglycerophosphate synthesis, chloroplast

1. Quinolinate synthase, EC 2.5.1.72
   glycerone phosphate + iminoaspartate -> 2 H2O, water + Orthophosphate + H+, proton + quinolinate  (chloroplast)
   Genes: ATAre_2_5G48720
2. quinolinic acid phosphoribosyltransferase, EC 2.4.2.19
   2 H+, proton + quinolinate + 5-Phosphoribosyl 1-pyrophosphate -> Diphosphate, Pyrophosphate + CO2, carbon dioxide + Nicotinic acid ribonucleotide  (chloroplast)
Subsystem: NAD synthesis

1. L-glutamate:NAD+ oxidoreductase (transaminating), EC 1.4.1.14
   Nicotinamide adenine dinucleotide - reduced + alpha-Ketoglutarate, 2-Oxoglutarate + Glutamine + H+, proton -> 2 Glutamate + Nicotinamide adenine dinucleotide  (chloroplast)
   Genes: ATAre_2_5G51770
Subsystem: MetaCyc:L-glutamate biosynthesis IV

1. L-arginine,NADPH:oxygen oxidoreductase (N-(omega)-hydroxyarginine-forming)
   Nicotinamide adenine dinucleotide phosphate - reduced + O2, oxygen + L-Arginine + H+, proton -> H2O, water + Nicotinamide adenine dinucleotide phosphate + N(omega)-Hydroxyarginine  (chloroplast)
   Genes: ATAre_2_3G42830
2. N-(omega)-Hydroxyarginine,NADPH:oxygen oxidoreductase (nitric-oxide-forming)
   Nicotinamide adenine dinucleotide phosphate - reduced + 2 O2, oxygen + H+, proton + 2 N(omega)-Hydroxyarginine -> 2 H2O, water + Nicotinamide adenine dinucleotide phosphate + 2 L-Citrulline + 2 Nitric oxide  (chloroplast)
   Genes: ATAre_2_3G42830
Subsystem: MetaCyc:nitric oxide biosynthesis I (plants)

1. glutathione:NADP+ oxidoreductase, EC 1.8.1.7
   Nicotinamide adenine dinucleotide phosphate - reduced + H+, proton + Glutathione disulfide -> Nicotinamide adenine dinucleotide phosphate + 2 Glutathione  (chloroplast)
   Genes: ATAre_2_3G49820
2. glutathione:hydrogen-peroxide oxidoreductase
   Hydrogen peroxide + 2 Glutathione -> 2 H2O, water + Glutathione disulfide  (chloroplast)
   Genes: ATAre_2_4G38630
   Note: Imported from aragem model, gpr from Uniprot
Subsystem: MetaCyc:glutathione-peroxide redox reactions

1. urea amidohydrolase
   H2O, water + 2 H+, proton + Urea -> CO2, carbon dioxide + 2 Ammonia  (chloroplast)
   Note: Evidence and GPR from Uniprot or BRENDA
Subsystem: MetaCyc:urea degradation II

1. S-adenosyl-L-homocysteine hydrolase
   H2O, water + Adenosylhomocysteine -> Adenosine + Homocysteine  (chloroplast)
   Note: Evidence and GPR from Uniprot or BRENDA
Subsystem: MetaCyc:L-methionine degradation I (to L-homocysteine)

1. S-adenosyl-L-homocysteine hydrolase
   H2O, water + Adenosylhomocysteine -> Adenosine + Homocysteine  (chloroplast)
   Note: Evidence and GPR from Uniprot or BRENDA
2. 5-Methyltetrahydropteroyltri-L-glutamate:L-homocysteine S-methyltransferase, EC 2.1.1.14
   5-Methyltetrahydropteroyltri-L-glutamate + Homocysteine -> L-Methionine + Tetrahydropteroyltri-L-glutamate  (chloroplast)
   Genes: ATAre_2_5G28340
Subsystem: MetaCyc:S-adenosyl-L-methionine salvage II

1. L-serine ammonia-lyase, EC 4.3.1.19
   Serine -> Pyruvate + Ammonia  (chloroplast)
   Genes: ATAre_2_3G18800
Subsystem: MetaCyc:glycine degradation

1. L-glutamate:NAD+ oxidoreductase (deaminating)
   H2O, water + Glutamate + Nicotinamide adenine dinucleotide -> Nicotinamide adenine dinucleotide - reduced + alpha-Ketoglutarate, 2-Oxoglutarate + H+, proton + Ammonia  (chloroplast)
   Genes: ATAre_2_5G51770
   Note: Imported from aragem model, gpr from Uniprot
2. L-glutamate:NAD+ oxidoreductase (deaminating) (reversible)
   Nicotinamide adenine dinucleotide - reduced + alpha-Ketoglutarate, 2-Oxoglutarate + H+, proton + Ammonia -> H2O, water + Glutamate + Nicotinamide adenine dinucleotide  (chloroplast)
   Genes: ATAre_2_5G51770
   Note: Imported from aragem model, gpr from Uniprot
Subsystem: MetaCyc:L-alanine degradation II (to D-lactate)

1. L-glutamate:NAD+ oxidoreductase (deaminating)
   H2O, water + Glutamate + Nicotinamide adenine dinucleotide -> Nicotinamide adenine dinucleotide - reduced + alpha-Ketoglutarate, 2-Oxoglutarate + H+, proton + Ammonia  (chloroplast)
   Genes: ATAre_2_5G51770
   Note: Imported from aragem model, gpr from Uniprot
2. L-glutamate:NAD+ oxidoreductase (deaminating) (reversible)
   Nicotinamide adenine dinucleotide - reduced + alpha-Ketoglutarate, 2-Oxoglutarate + H+, proton + Ammonia -> H2O, water + Glutamate + Nicotinamide adenine dinucleotide  (chloroplast)
   Genes: ATAre_2_5G51770
   Note: Imported from aragem model, gpr from Uniprot
Subsystem: MetaCyc:L-glutamate degradation I

1. superoxide:superoxide oxidoreductase, EC 1.15.1.1
   2 H+, proton + 2 Superoxide -> O2, oxygen + Hydrogen peroxide  (chloroplast)
   Genes: ATAre_2_2G27340
2. superoxide:superoxide oxidoreductase (reversible), EC 1.15.1.1
   O2, oxygen + Hydrogen peroxide -> 2 H+, proton + 2 Superoxide  (chloroplast)
   Genes: ATAre_2_2G27340
Subsystem: MetaCyc:superoxide radicals degradation

1. UDP-glucose:NAD+ 6-oxidoreductase
   H2O, water + UDP-Glucose + 2 Nicotinamide adenine dinucleotide -> 2 Nicotinamide adenine dinucleotide - reduced + UDP-glucuronate  (chloroplast)
   Note: Evidence and GPR from Uniprot or BRENDA
Subsystem: MetaCyc:UDP-alpha-D-glucuronate biosynthesis (from UDP-glucose)

1. UDP-glucose:NAD+ 6-oxidoreductase
   H2O, water + UDP-Glucose + 2 Nicotinamide adenine dinucleotide -> 2 Nicotinamide adenine dinucleotide - reduced + UDP-glucuronate  (chloroplast)
   Note: Evidence and GPR from Uniprot or BRENDA
2. ATP:D-glucuronate 1-phosphotransferase
   Adenosine 5-triphosphate + H+, proton + D-Glucuronate -> Adenosine 5-diphosphate + D-Glucuronate 1-phosphate  (chloroplast)
   Note: Evidence and GPR from Uniprot or BRENDA
Subsystem: Pentose and glucuronate interconversions

1. UDP-glucose 4,6-hydro-lyase (UDP-4-dehydro-6-deoxy-D-glucose-forming)
   UDP-Glucose + 2 H+, proton -> H2O, water + UDP-4-dehydro-6-deoxy-D-glucose  (chloroplast)
   Note: Evidence and GPR from Uniprot or BRENDA
Subsystem: MetaCyc:UDP-beta-L-rhamnose biosynthesis

1. (S)-malate:NAD+ oxidoreductase, EC 1.1.1.37
   Malate + Nicotinamide adenine dinucleotide -> Nicotinamide adenine dinucleotide - reduced + Oxaloacetate + H+, proton  (chloroplast)
   Genes: ATAre_2_3G42910
2. (S)-malate:NAD+ oxidoreductase (reversible), EC 1.1.1.37
   Nicotinamide adenine dinucleotide - reduced + Oxaloacetate + H+, proton -> Malate + Nicotinamide adenine dinucleotide  (chloroplast)
   Genes: ATAre_2_3G42910
Subsystem: MetaCyc:malate-oxaloacetate shuttle I

1. ureidoglycine aminohydrolase;
   H2O, water + H+, proton + (S)-Ureidoglycine -> (S)-Ureidoglycolate + Ammonia  (chloroplast)
   Note: Evidence and GPR from Uniprot or BRENDA
2. (S)-ureidoglycolate amidohydrolase (decarboxylating)
   H2O, water + 2 H+, proton + (S)-Ureidoglycolate -> Glyoxylate + CO2, carbon dioxide + 2 Ammonia  (chloroplast)
   Note: Evidence and GPR from Uniprot or BRENDA
Subsystem: MetaCyc:allantoin degradation to glyoxylate II

1. L-asparagine amidohydrolase
   H2O, water + L-Asparagine -> Aspartate + Ammonia  (chloroplast)
   Note: Evidence and GPR from Uniprot or BRENDA
Subsystem: MetaCyc:L-asparagine degradation I

1. L-glutamate:L-cysteine gamma-ligase (ADP-forming), EC 6.3.2.2
   Adenosine 5-triphosphate + Glutamate + Cysteine -> Adenosine 5-diphosphate + Orthophosphate + gamma-L-Glutamyl-L-cysteine  (chloroplast)
   Genes: ATAre_2_4G29980
2. gamma-L-glutamyl-L-cysteine:glycine ligase (ADP-forming)
   Adenosine 5-triphosphate + Glycine + gamma-L-Glutamyl-L-cysteine -> Adenosine 5-diphosphate + Orthophosphate + Glutathione + 2 H+, proton  (chloroplast)
   Genes: ATAre_2_5G33620
   Note: Imported from aragem model, gpr from Uniprot
Subsystem: MetaCyc:glutathione biosynthesis

1. L-aspartate:L-glutamine amido-ligase (AMP-forming), EC 6.3.5.4
   H2O, water + Adenosine 5-triphosphate + Aspartate + Glutamine -> Adenosine 5-monophosphate + Diphosphate, Pyrophosphate + Glutamate + H+, proton + L-Asparagine  (chloroplast)
Subsystem: MetaCyc:L-asparagine biosynthesis I

1. L-serine:pyruvate aminotransferase
   Pyruvate + H+, proton + Serine -> L-Alanine + Hydroxypyruvate  (chloroplast)
   Note: Evidence and GPR from Uniprot or BRENDA
2. L-serine:pyruvate aminotransferase (reversible)
   L-Alanine + Hydroxypyruvate -> Pyruvate + H+, proton + Serine  (chloroplast)
   Note: Evidence and GPR from Uniprot or BRENDA
Subsystem: MetaCyc:L-serine biosynthesis II

1. L-ornithine:2-oxo-acid aminotransferase
   alpha-Ketoglutarate, 2-Oxoglutarate + L-Ornithine + H+, proton -> Glutamate + L-glutamic  (chloroplast)
   Genes: ATAre_2_3G58200
   Note: Evidence and GPR from Uniprot or BRENDA
2. L-ornithine:2-oxo-acid aminotransferase (reversible)
   Glutamate + L-glutamic -> alpha-Ketoglutarate, 2-Oxoglutarate + L-Ornithine + H+, proton  (chloroplast)
   Genes: ATAre_2_3G58200
   Note: Evidence and GPR from Uniprot or BRENDA
Subsystem: MetaCyc:L-arginine degradation I (arginase pathway)

1. L-ornithine:2-oxo-acid aminotransferase
   alpha-Ketoglutarate, 2-Oxoglutarate + L-Ornithine + H+, proton -> Glutamate + L-glutamic  (chloroplast)
   Genes: ATAre_2_3G58200
   Note: Evidence and GPR from Uniprot or BRENDA
2. L-ornithine:2-oxo-acid aminotransferase (reversible)
   Glutamate + L-glutamic -> alpha-Ketoglutarate, 2-Oxoglutarate + L-Ornithine + H+, proton  (chloroplast)
   Genes: ATAre_2_3G58200
   Note: Evidence and GPR from Uniprot or BRENDA
Subsystem: MetaCyc:L-ornithine biosynthesis II

1. (S)-lactate:NAD+ oxidoreductase
   (S)-Lactate + Nicotinamide adenine dinucleotide -> Nicotinamide adenine dinucleotide - reduced + Pyruvate + 2 H+, proton  (chloroplast)
   Note: Evidence and GPR from Uniprot or BRENDA
2. (S)-lactate:NAD+ oxidoreductase (reversible)
   Nicotinamide adenine dinucleotide - reduced + Pyruvate + 2 H+, proton -> (S)-Lactate + Nicotinamide adenine dinucleotide  (chloroplast)
   Note: Evidence and GPR from Uniprot or BRENDA
Subsystem: MetaCyc:pyruvate fermentation to (S)-lactate

1. succinate-semialdehyde:NAD+ oxidoreductase
   H2O, water + Succinate semialdehyde + Nicotinamide adenine dinucleotide -> Nicotinamide adenine dinucleotide - reduced + Succinate + H+, proton  (chloroplast)
   Note: Evidence and GPR from Uniprot or BRENDA
Subsystem: MetaCyc:4-aminobutanoate degradation IV

1. L-threonine acetaldehyde-lyase (glycine-forming)
   L-Threonine -> Glycine + Acetaldehyde  (chloroplast)
   Note: Evidence and GPR from Uniprot or BRENDA
2. L-threonine acetaldehyde-lyase (glycine-forming) (reversible)
   Glycine + Acetaldehyde -> L-Threonine  (chloroplast)
   Note: Evidence and GPR from Uniprot or BRENDA
Subsystem: MetaCyc:glycine biosynthesis

1. D-mannose-6-phosphate aldose-ketose-isomerase
   2 H+, proton + D-Mannose 6-phosphate -> D-Fructose 6-phosphate  (chloroplast)
   Note: Evidence and GPR from Uniprot or BRENDA
Subsystem: MetaCyc:D-mannose degradation I

1. D-mannose-6-phosphate aldose-ketose-isomerase
   2 H+, proton + D-Mannose 6-phosphate -> D-Fructose 6-phosphate  (chloroplast)
   Note: Evidence and GPR from Uniprot or BRENDA
2. D-mannitol-1-phosphate:NADP+ 6-oxidoreductase
   Nicotinamide adenine dinucleotide phosphate - reduced + 3 H+, proton + D-Mannose 6-phosphate -> Nicotinamide adenine dinucleotide phosphate + D-Mannitol 1-phosphate  (chloroplast)
   Note: Evidence and GPR from Uniprot or BRENDA
Subsystem: MetaCyc:mannitol biosynthesis

1. D-mannose-6-phosphate aldose-ketose-isomerase
   2 H+, proton + D-Mannose 6-phosphate -> D-Fructose 6-phosphate  (chloroplast)
   Note: Evidence and GPR from Uniprot or BRENDA
Subsystem: MetaCyc:mannitol degradation II

1. phenol,NADPH:oxogen oxidoreductase (2-hydroxylating)
   Nicotinamide adenine dinucleotide phosphate - reduced + O2, oxygen + H+, proton + Phenol -> H2O, water + Nicotinamide adenine dinucleotide phosphate + Catechol  (chloroplast)
   Note: Evidence and GPR from Uniprot or BRENDA
Subsystem: Aminobenzoate degradation

1. UDP-glucose:D-glucose-6-phosphate 1-alpha-D-glucosyltransferase
   UDP-Glucose + D-Glucose 6-phosphate -> Uridine diphosphate + H+, proton + alpha,alpha'-Trehalose 6-phosphate  (chloroplast)
   Note: Evidence and GPR from Uniprot or BRENDA
Subsystem: MetaCyc:trehalose biosynthesis I

1. sn-Glycerol-3-phosphate:NAD+ 2-oxidoreductase, EC 1.1.1.8
   Nicotinamide adenine dinucleotide - reduced + H+, proton + glycerone phosphate -> sn-Glycerol 3-phosphate + Nicotinamide adenine dinucleotide  (chloroplast)
Subsystem: MetaCyc:glycerol-3-phosphate shuttle

1. ATP:glycerol 3-phosphotransferase
   Adenosine 5-triphosphate + Glycerol -> Adenosine 5-diphosphate + H+, proton + sn-Glycerol 3-phosphate  (chloroplast)
   Note: Evidence and GPR from Uniprot or BRENDA
2. ATP:glycerol 3-phosphotransferase (reversible)
   Adenosine 5-diphosphate + H+, proton + sn-Glycerol 3-phosphate -> Adenosine 5-triphosphate + Glycerol  (chloroplast)
   Note: Evidence and GPR from Uniprot or BRENDA
Subsystem: MetaCyc:glycerol degradation I

1. GDP-alpha-D-mannose 4,6-hydro-lyase (GDP-4-dehydro-alpha-D-rhamnose-forming);
   GDP-mannose -> H2O, water + GDP-4-dehydro-6-deoxy-D-mannose  (chloroplast)
   Note: Evidence and GPR from Uniprot or BRENDA
Subsystem: MetaCyc:GDP-L-fucose biosynthesis I (from GDP-D-mannose)

1. O3-acetyl-L-serine:hydrogen-sulfide 2-amino-2-carboxyethyltransferase;, EC 2.5.1.47
   O-Acetyl-L-serine + Hydrosulfide -> Acetate + Cysteine  (chloroplast)
   Genes: ATAre_2_2G42570
Subsystem: MetaCyc:L-cysteine biosynthesis I

1. L-cysteinylglycine dipeptidase
   H2O, water + Cys-Gly -> Glycine + Cysteine  (chloroplast)
   Genes: ATAre_2_4G37710
   Note: Imported from aragem model, gpr from Uniprot
2. L-cysteinylglycine dipeptidase
   H2O, water + Cys-Gly -> Glycine + Cysteine  (chloroplast)
   Genes: ATAre_2_4G37720
   Note: Imported from aragem model, gpr from Uniprot
Subsystem: MetaCyc:glutathione degradation

1. UMP:diphosphate phospho-alpha-D-ribosyltransferase
   Diphosphate, Pyrophosphate + Uridine 5-phosphate -> 5-Phosphoribosyl 1-pyrophosphate + Uracil  (chloroplast)
   Genes: ATAre_2_3G49100
2. UMP:diphosphate phospho-alpha-D-ribosyltransferase (reversible)
   5-Phosphoribosyl 1-pyrophosphate + Uracil -> Diphosphate, Pyrophosphate + Uridine 5-phosphate  (chloroplast)
   Genes: ATAre_2_3G49100
Subsystem: MetaCyc:pyrimidine nucleobases salvage I

1. UMP:diphosphate phospho-alpha-D-ribosyltransferase
   Diphosphate, Pyrophosphate + Uridine 5-phosphate -> 5-Phosphoribosyl 1-pyrophosphate + Uracil  (chloroplast)
   Genes: ATAre_2_3G49100
2. UMP:diphosphate phospho-alpha-D-ribosyltransferase (reversible)
   5-Phosphoribosyl 1-pyrophosphate + Uracil -> Diphosphate, Pyrophosphate + Uridine 5-phosphate  (chloroplast)
   Genes: ATAre_2_3G49100
Subsystem: MetaCyc:pyrimidine salvage pathway

1. ATP:dADP phosphotransferase, EC 2.7.4.6
   Adenosine 5-triphosphate + dADP -> Adenosine 5-diphosphate + dATP  (chloroplast)
   Genes: ATAre_2_5G61400
Subsystem: MetaCyc:adenosine deoxyribonucleotides de novo biosynthesis I

1. 1D-myo-inositol 1-phosphate phosphohydrolase
   H2O, water + Inositol 1-phosphate -> Orthophosphate + 2 H+, proton + myo-Inositol  (chloroplast)
   Genes: ATAre_2_1G37710
   Note: Imported from aragem model, gpr from Uniprot
Subsystem: MetaCyc:phytate degradation I

1. 1D-myo-inositol 4-phosphate phosphohydrolase
   H2O, water + myo-Inositol 4-phosphate -> Orthophosphate + 2 H+, proton + myo-Inositol  (chloroplast)
   Genes: ATAre_2_1G37710
   Note: Imported from aragem model, gpr from Uniprot
Subsystem: MetaCyc:D-myo-inositol (1,4,5)-trisphosphate degradation

1. 1D-myo-inositol 3-phosphate phosphohydrolase
   H2O, water + 1D-myo-Inositol 3-phosphate -> Orthophosphate + 2 H+, proton + myo-Inositol  (chloroplast)
   Genes: ATAre_2_1G37710
   Note: Imported from aragem model, gpr from Uniprot
Subsystem: MetaCyc:myo-inositol biosynthesis

1. Ferredoxin:NADP+ oxidoreductase, EC 1.18.1.2
   Nicotinamide adenine dinucleotide phosphate + H+, proton + 2 Reduced ferredoxin -> Nicotinamide adenine dinucleotide phosphate - reduced + 2 Oxidized ferredoxin  (chloroplast)
   Genes: ATAre_2_1G28380 and ATAre_2_5G64340
2. Ferredoxin:NADP+ oxidoreductase (reversible), EC 1.18.1.2
   Nicotinamide adenine dinucleotide phosphate - reduced + 2 Oxidized ferredoxin -> Nicotinamide adenine dinucleotide phosphate + H+, proton + 2 Reduced ferredoxin  (chloroplast)
   Genes: ATAre_2_1G28380 and ATAre_2_5G64340
Subsystem: MetaCyc:photosynthesis light reactions I (plastocyanin)

1. ATP:guanosine 5'-phosphotransferase
   Adenosine 5-triphosphate + H+, proton + Guanosine -> Adenosine 5-diphosphate + GMP  (chloroplast)
   Note: Evidence and GPR from Uniprot or BRENDA
Subsystem: MetaCyc:guanine and guanosine salvage III

1. L-serine hydro-lyase (adding homocysteine; L-cystathionine-forming)
   Homocysteine + Serine -> H2O, water + Cystathionine  (chloroplast)
   Genes: ATAre_2_2G42570
   Note: Evidence and GPR from Uniprot or BRENDA
2. L-serine hydro-lyase (adding homocysteine; L-cystathionine-forming) (reversible)
   H2O, water + Cystathionine -> Homocysteine + Serine  (chloroplast)
   Genes: ATAre_2_2G42570
   Note: Evidence and GPR from Uniprot or BRENDA
Subsystem: MetaCyc:homocysteine and cysteine interconversion

1. (S)-3-hydroxy-3-methylglutaryl-CoA acetoacetate-lyase (acetyl-CoA-forming)
   (S)-3-Hydroxy-3-methylglutaryl-CoA -> [FA0705] CoA 2:0 [Acetyl coenzyme A] + 4 H+, proton + Acetoacetate  (chloroplast)
   Note: Evidence and GPR from Uniprot or BRENDA
2. acetyl-CoA:acetoacetyl-CoA C-acetyltransferase (thioester-hydrolysing, carboxymethyl-forming)
   H2O, water + [FA0705] CoA 2:0 [Acetyl coenzyme A] + Acetoacetyl-CoA -> (S)-3-Hydroxy-3-methylglutaryl-CoA + Coenzyme A  (chloroplast)
   Note: Evidence and GPR from Uniprot or BRENDA
Subsystem: MetaCyc:ketogenesis

1. 4-fumarylacetoacetate fumarylhydrolase
   2 H+, proton + Acetoacetate + Fumarate -> H2O, water + 4-Fumarylacetoacetate  (chloroplast)
   Note: Evidence and GPR from Uniprot or BRENDA
2. AMID5
   H2O, water + H+, proton + Acrylamide -> Acrylic acid + Ammonia  (chloroplast)
   Note: Evidence and GPR from Uniprot or BRENDA
Subsystem: Styrene degradation

1. UDP-D-glucuronate carboxy-lyase (UDP-D-xylose-forming)
   UDP-glucuronate -> UDP-D-xylose + CO2, carbon dioxide  (chloroplast)
   Note: Evidence and GPR from Uniprot or BRENDA
Subsystem: MetaCyc:UDP-alpha-D-xylose biosynthesis